Vitamin B2 metabolism in Clostridium sporogenes ATCC 15579
Subsystem of AGORA2 Clostridium sporogenes ATCC 15579, a genome-scale metabolic model of Clostridium sporogenes ATCC 15579, version 2.01. It holds 12 reactions and 12 genes.

1. 3,4-Dihydroxy-2-butanone-4-phosphate synthase (DB4PS), EC 4.1.99.12
   D-ribulose 5-phosphate(2-) -> 3,4-dihydroxy-2-butanone 4-phosphate + Formate + proton  (cytosol)
   Genes: 471871.7."718_6.peg or 471871.7.774_6".peg
   MetaNetX MNXR26412

2. riboflavin synthase (RBFSa), EC 2.5.1.9
   4-(1-D-Ribitylamino)-5-aminouracil + 3,4-dihydroxy-2-butanone 4-phosphate -> 6,7-Dimethyl-8-(1-D-ribityl)lumazine + 2 Water + hydrogenphosphate  (cytosol)
   Genes: 471871.7.775_8.peg
   MetaNetX MNXR82301

3. riboflavin synthase (RBFSb), EC 2.5.1.9
   2 6,7-Dimethyl-8-(1-D-ribityl)lumazine -> 4-(1-D-Ribitylamino)-5-aminouracil + Riboflavin  (cytosol)
   Genes: 471871.7.773_10.peg
   MetaNetX MNXR84099

4. Riboflavin Kinase (RBFK), EC 2.7.1.26
   ATP + Riboflavin -> ADP + FMN + proton  (cytosol)
   Genes: 471871.7.1219_19_17.peg
   KEGG R00549; MetaNetX MNXR103429

5. FMN Adenylyltransferase (FMNAT), EC 2.7.7.2
   ATP + FMN + proton -> Flavin adenine dinucleotide oxidized + Diphosphate  (cytosol)
   Genes: 471871.7.1219_19_17.peg
   Rhea 17240; KEGG R00161; MetaNetX MNXR95501

6. FMN reductase (FMNRx2), EC 1.5.1.29
   FMN + proton + Nicotinamide adenine dinucleotide phosphate - reduced -> Reduced FMN + Nicotinamide adenine dinucleotide phosphate  (cytosol)
   Genes: 6666666.58973.peg.3485
   MetaNetX MNXR68997

7. diaminohydroxyphosphoribosylaminopryrimidine deaminase (25drapp) (DHPPDA2), EC 3.5.4.26
   2,5-Diamino-6-(ribosylamino)-4-(3H)-pyrimidinone 5-phosphate + Water + proton -> 5-Amino-6-(5-phosphoribosylamino)uracil + Ammonium  (cytosol)
   Genes: 471871.7.772_2_5.peg

8. 5-amino-6-(5-phosphoribosylamino)uracil reductase (APRAUR), EC 1.1.1.193
   5-Amino-6-(5-phosphoribosylamino)uracil + proton + Nicotinamide adenine dinucleotide phosphate - reduced -> 5-Amino-6-(5-phosphoribitylamino)uracil + Nicotinamide adenine dinucleotide phosphate  (cytosol)
   Genes: 471871.7.772_2_5.peg
   MetaNetX MNXR745

9. pyrimidine phosphatase (PMDPHT), EC 3.1.3.-
   5-Amino-6-(5-phosphoribitylamino)uracil + Water -> 4-(1-D-Ribitylamino)-5-aminouracil + hydrogenphosphate  (cytosol)
   MetaNetX MNXR4352

10. GTP cyclohydrolase II (GTPCII), EC 3.5.4.25
   GTP + 3 Water -> 2,5-Diamino-6-hydroxy-4-(5-phosphoribosylamino)-pyrimidine + Formate + 2 proton + Diphosphate  (cytosol)
   Genes: 471871.7.774_6.peg
   MetaNetX MNXR2835

11. diaminohydroxyphosphoribosylaminopyrimidine deaminase (DHPPDA), EC 3.5.4.26
   2,5-Diamino-6-hydroxy-4-(5-phosphoribosylamino)-pyrimidine + Water + proton -> 5-Amino-6-(5-phosphoribosylamino)uracil + Ammonium  (cytosol)
   Genes: 6666666.58973.peg.2068 and 6666666.58973.peg.2068
   MetaNetX MNXR82287

12. GTP diphosphokinase (GTPDPK), EC 2.7.6.5
   ATP + GTP -> AMP + Guanosine 3-diphosphate 5-triphosphate + proton  (cytosol)
   Genes: 6666666.58973.peg.1873 or (6666666.58973.peg.734 or 6666666.58973.peg.3259)
   MetaNetX MNXR69192

Genes: 471871.7.772_2_5.peg, 471871.7."718_6.peg, 471871.7.774_6".peg, 6666666.58973.peg.2068, 471871.7.1219_19_17.peg, 6666666.58973.peg.3485, 471871.7.774_6.peg, 6666666.58973.peg.1873, 6666666.58973.peg.734, 6666666.58973.peg.3259, 471871.7.775_8.peg, 471871.7.773_10.peg